Vitamin B2 metabolism in Dermacoccus nishinomiyaensis
Subsystem of Dermacoccus_nishinomiyaensis (opencobra/cobratoolbox), a genome-scale metabolic model of Dermacoccus nishinomiyaensis. It holds 13 reactions and 10 genes.

reaction | equation | compartment | EC | gene rule | PMID
DB4PS: 3,4-Dihydroxy-2-butanone-4-phosphate synthase | D-ribulose 5-phosphate(2-) -> H+ + 3,4-dihydroxy-2-butanone 4-phosphate + Formate | cytosol | 4.1.99.12 | g.244937.CDS.1315 and g.244937.CDS.1315 | -
RBFSa: riboflavin synthase | 3,4-dihydroxy-2-butanone 4-phosphate + 4-(1-D-Ribitylamino)-5-aminouracil -> 2 H2O + phosphate + 6,7-Dimethyl-8-(1-D-ribityl)lumazine | cytosol | 2.5.1.78, 2.5.1.9 | g.244937.CDS.1522 | -
RBFSb: riboflavin synthase | 2 6,7-Dimethyl-8-(1-D-ribityl)lumazine -> Riboflavin + 4-(1-D-Ribitylamino)-5-aminouracil | cytosol | 2.5.1.9 | g.244937.CDS.1548 | -
FLVRx: flavin reductase (NAD) | H+ + NADH + Riboflavin -> NAD+ + Reduced riboflavin | cytosol | 1.5.1.36, 1.5.1.41 | g.244937.CDS.2687 | -
RBFK: riboflavin kinase | ATP + Riboflavin -> H+ + ADP + FMN | cytosol | 2.7.1.26 | g.244937.CDS.1210 and g.244937.CDS.1210 | -
FMNAT: FMN adenylyltransferase | H+ + ATP + FMN -> FAD + Diphosphate | cytosol | 2.7.7.2 | g.244937.CDS.1210 and g.244937.CDS.1210 | -
FMNRx: FMN reductase | H+ + NADH + FMN -> NAD+ + Reduced FMN | cytosol | 1.5.1.-, 1.5.1.36, 1.5.1.39 | g.244937.CDS.1416 | -
GTPCII: GTP cyclohydrolase II | 3 H2O + GTP -> 2 H+ + Diphosphate + Formate + 2,5-Diamino-6-hydroxy-4-(5-phosphoribosylamino)-pyrimidine | cytosol | - | g.244937.CDS.1315 | -
DHPPDA: diaminohydroxyphosphoribosylaminopyrimidine deaminase | H2O + H+ + 2,5-Diamino-6-hydroxy-4-(5-phosphoribosylamino)-pyrimidine -> Ammonium + 5-Amino-6-(5-phosphoribosylamino)uracil | cytosol | - | g.244937.CDS.1322 and g.244937.CDS.1322 | -
APRAUR: 5-amino-6-(5-phosphoribosylamino)uracil reductase | H+ + NADPH + 5-Amino-6-(5-phosphoribosylamino)uracil -> NADP+ + 5-Amino-6-(5-phosphoribitylamino)uracil | cytosol | 1.1.1.193 | g.244937.CDS.1322 or g.244937.CDS.1322 | -
PMDPHT: pyrimidine phosphatase | H2O + 5-Amino-6-(5-phosphoribitylamino)uracil -> phosphate + 4-(1-D-Ribitylamino)-5-aminouracil | cytosol | 3.1.3.-, 3.1.3.104 | unknown gene | -
GTPDPK: GTP diphosphokinase | ATP + GTP -> H+ + AMP + Guanosine 3-diphosphate 5-triphosphate | cytosol | 2.7.6.5 | g.244937.CDS.1712 or g.244937.CDS.855 | -
NTD5_a: 5-nucleotidase (dTMP) | H2O + NMN -> phosphate + N-Ribosylnicotinamide | cytosol | 3.1.3.35, 3.1.3.5, 3.1.3.89 | g.244937.CDS.81 | -